EMBL GEMs Blautia hansenii DSM 20583: Glycine and Serine Metabolism
Organism: Blautia hansenii DSM 20583
8 reactions and 10 genes.
The model file names no subsystems; reactions are grouped by the subsystem or pathway that their identifiers have in BiGG, VMH, KEGG or MetaCyc, so a group may be only a fragment of its pathway.

- NADP+ + D-Serine <=> 2-Aminomalonate semialdehyde + H+ + NADPH in the cytosol. D-serine dehydrogenase, no gene assigned.
- NADP+ + L-Serine <=> 2-Aminomalonate semialdehyde + H+ + NADPH in the cytosol. L-serine dehydrogenase (EC 1.1.1.276), encoded by CGC63_RS06800.
- ATP + (R)-Glycerate => D-Glycerate 2-phosphate + ADP + H+ in the cytosol. Glycerate kinase (EC 2.7.1.31), encoded by WP_003023020.1.
- 3-Phospho-D-glycerate + NAD+ => 3-Phosphohydroxypyruvate + H+ + NADH in the cytosol. Phosphoglycerate dehydrogenase (EC 1.1.1.95), encoded by CGC63_RS09055 or CGC63_RS08410.
- 3-Phosphohydroxypyruvate + L-Glutamate => 2-Oxoglutarate + O-Phospho-L-serine in the cytosol. Phosphoserine transaminase (EC 2.6.1.52), encoded by serC.
- H2O + O-Phospho-L-serine => Phosphate + L-Serine in the cytosol. Phosphoserine phosphatase (L-serine) (EC 3.1.3.3), encoded by CGC63_RS08335.
- L-Serine => Ammonium + Pyruvate in the cytosol. L-serine deaminase (EC 4.3.1.19), encoded by ilvA or (sdaAB and sdaAA).
- NAD+ + L-Threonine => L-2-Amino-3-oxobutanoate + H+ + NADH in the cytosol. L-threonine dehydrogenase (EC 1.1.1.103), encoded by CGC63_RS10880.